# Metabolic pathways - Novosphingobium sp. PP1Y (part 7 of 10)
KEGG pathway npp01100
Organism: Novosphingobium sp. PP1Y (Prokaryotes > Bacteria > Alphaproteobacteria > Novosphingobium)
Genes are placed on KEGG's reference pathway by orthology. The organism may not use every step.

Further reactions:
* Prephenate <=> 3-(4-Hydroxyphenyl)pyruvate. Prephenate + NAD+ <=> 3-(4-Hydroxyphenyl)pyruvate + CO2 + NADH + H+ (R01728, EC 1.3.1.12). Catalysed by cyclohexadieny/prephenate dehydrogenase: PP1Y_AT5912.
* Succinate semialdehyde <=> Succinate. Succinate semialdehyde + NAD+ + H2O <=> Succinate + NADH + H+ (R00713, EC 1.2.1.16). Catalysed by succinate-semialdehyde dehydrogenase / glutarate-semialdehyde dehydrogenase: PP1Y_AT11795, PP1Y_AT15518, PP1Y_AT31768, PP1Y_AT4347, PP1Y_Mpl4119.
* Succinate semialdehyde <=> Succinate. Succinate semialdehyde + NADP+ + H2O <=> Succinate + NADPH + H+ (R00714, EC 1.2.1.16, 1.2.1.79). Catalysed by succinate-semialdehyde dehydrogenase / glutarate-semialdehyde dehydrogenase: PP1Y_AT11795, PP1Y_AT15518, PP1Y_AT31768, PP1Y_AT4347, PP1Y_Mpl4119.
* alpha-D-Glucose 6-phosphate <=> D-Glucose 1-phosphate. D-Glucose 1-phosphate <=> alpha-D-Glucose 6-phosphate (R00959, EC 5.4.2.2). Catalysed by phosphoglucomutase: PP1Y_AT23706, PP1Y_AT30169.
* L-Arogenate <=> L-Phenylalanine. L-Arogenate <=> L-Phenylalanine + H2O + CO2 (R00691, EC 4.2.1.51). Catalysed by prephenate dehydratase: PP1Y_AT3826.
* 6-Dehydro-D-glucose <=> D-Glucose. D-Glucose + NADP+ <=> 6-Dehydro-D-glucose + NADPH + H+ (R12997, EC 1.1.1.432). Catalysed by 6-dehydroglucose reductase: PP1Y_Mpl9529.
* L-Ornithine <=> Putrescine. L-Ornithine <=> Putrescine + CO2 (R00670, EC 4.1.1.17). Catalysed by ornithine decarboxylase: PP1Y_AT29947.
* D-Arginine <=> 5-Guanidino-2-oxopentanoate. D-Arginine + Acceptor + H2O <=> 5-Guanidino-2-oxopentanoate + Ammonia + Reduced acceptor (R11018, EC 1.4.99.6). Catalysed by D-arginine dehydrogenase: PP1Y_AT19221.
* UDP-glucuronate <=> UDP-D-galacturonate (R01385, EC 5.1.3.6). Catalysed by UDP-glucuronate 4-epimerase: PP1Y_AT8131.
* Hexadecanoic acid <=> Palmitoyl-CoA. ATP + Hexadecanoic acid + CoA <=> AMP + Palmitoyl-CoA + Diphosphate (R01280, EC 6.2.1.3). Catalysed by long-chain-fatty-acid---CoA ligase: PP1Y_AT34710, PP1Y_AT358, PP1Y_AT36857.
* Ubiquinone + NADH + H+ => Ubiquinol + NAD+. Ubiquinone + NADH + H+ + 4 H+ <=> Ubiquinol + NAD+ + 4 H+ (R11945, EC 7.1.1.2). Catalysed by NADH-quinone oxidoreductase subunit A: PP1Y_AT27422; NADH-quinone oxidoreductase subunit B: PP1Y_AT27416; NADH-quinone oxidoreductase subunit C: PP1Y_AT27411; NADH-quinone oxidoreductase subunit D: PP1Y_AT27402; NADH-quinone oxidoreductase subunit E: PP1Y_AT27387; NADH-quinone oxidoreductase subunit F: PP1Y_AT27377; NADH-quinone oxidoreductase subunit G: PP1Y_AT27364; NADH-quinone oxidoreductase subunit H: PP1Y_AT27355; NADH-quinone oxidoreductase subunit I: PP1Y_AT27349; NADH-quinone oxidoreductase subunit J: PP1Y_AT27343; NADH-quinone oxidoreductase subunit K: PP1Y_AT27341; NADH-quinone oxidoreductase subunit L: PP1Y_AT27326; NADH-quinone oxidoreductase subunit M: PP1Y_AT27313; NADH-quinone oxidoreductase subunit N: PP1Y_AT27295.
* D-Ribose 5-phosphate <=> 5-Phospho-alpha-D-ribose 1-diphosphate. ATP + D-Ribose 5-phosphate <=> AMP + 5-Phospho-alpha-D-ribose 1-diphosphate (R01049, EC 2.7.6.1). Catalysed by ribose-phosphate pyrophosphokinase: PP1Y_AT24010, PP1Y_AT35861, PP1Y_Mpl6065.
* Anthranilate <=> Catechol. Anthranilate + Oxygen + NADH + H+ <=> Catechol + Ammonia + CO2 + NAD+ (R00823, EC 1.14.12.1). Catalysed by anthranilate 1,2-dioxygenase large subunit: PP1Y_AT15578, PP1Y_AT15637, PP1Y_AT15854, PP1Y_AT31241, PP1Y_AT31645, PP1Y_AT31705; anthranilate 1,2-dioxygenase small subunit: PP1Y_AT15588, PP1Y_AT15646, PP1Y_AT31639, PP1Y_AT31702.
* Anthranilate <=> Catechol. Anthranilate + Oxygen + NADPH + H+ <=> Catechol + Ammonia + CO2 + NADP+ (R00825, EC 1.14.12.1). Catalysed by anthranilate 1,2-dioxygenase large subunit: PP1Y_AT15578, PP1Y_AT15637, PP1Y_AT15854, PP1Y_AT31241, PP1Y_AT31645, PP1Y_AT31705; anthranilate 1,2-dioxygenase small subunit: PP1Y_AT15588, PP1Y_AT15646, PP1Y_AT31639, PP1Y_AT31702.
* Salicylate <=> 2,5-Dihydroxybenzoate. Salicylate + NADH + Oxygen + H+ <=> 2,5-Dihydroxybenzoate + NAD+ + H2O (R07709, EC 1.14.13.172). Catalysed by salicylate 5-hydroxylase small subunit: PP1Y_AT15862.
* Salicylate <=> 2,5-Dihydroxybenzoate. Salicylate + NADPH + Oxygen + H+ <=> 2,5-Dihydroxybenzoate + NADP+ + H2O (R07710, EC 1.14.13.172). Catalysed by salicylate 5-hydroxylase small subunit: PP1Y_AT15862.
* 2-Oxoadipate <=> Glutaryl-CoA. 2-Oxoadipate + CoA + NAD+ <=> Glutaryl-CoA + CO2 + NADH + H+ (R01933, EC 1.2.1.-). Catalysed by dihydrolipoyl dehydrogenase: PP1Y_AT17260, PP1Y_AT25757; 2-oxoglutarate dehydrogenase E2 component (dihydrolipoamide succinyltransferase): PP1Y_AT17267.
* 3-Dehydroshikimate <=> 3,4-Dihydroxybenzoate. 3-Dehydroshikimate <=> 3,4-Dihydroxybenzoate + H2O (R01627, EC 4.2.1.118). Catalysed by 3-dehydroshikimate dehydratase: PP1Y_AT12402.
* Malonyl-[acyl-carrier protein] + Hexadecanoyl-[acp] <=> 3-Oxostearoyl-[acp]. Hexadecanoyl-[acp] + Malonyl-[acyl-carrier protein] <=> 3-Oxostearoyl-[acp] + Acyl-carrier protein + CO2 (R07762, EC 2.3.1.179). Catalysed by 3-oxoacyl-[acyl-carrier-protein] synthase II: PP1Y_AT14469.
* 3-Oxostearoyl-[acp] <=> (3R)-3-Hydroxyoctadecanoyl-[acyl-carrier protein]. 3-Oxostearoyl-[acp] + NADPH + H+ <=> (3R)-3-Hydroxyoctadecanoyl-[acyl-carrier protein] + NADP+ (R07763, EC 1.1.1.100). Catalysed by 3-oxoacyl-[acyl-carrier protein] reductase: PP1Y_AT10488, PP1Y_AT18239, PP1Y_AT21263, PP1Y_Mpl204, PP1Y_Mpl2964, PP1Y_Mpl3588.
* (3R)-3-Hydroxyoctadecanoyl-[acyl-carrier protein] <=> (2E)-Octadecenoyl-[acp]. (3R)-3-Hydroxyoctadecanoyl-[acyl-carrier protein] <=> (2E)-Octadecenoyl-[acp] + H2O (R07764, EC 2.3.1.-, 4.2.1.-). Catalysed by 3-hydroxyacyl-[acyl-carrier-protein] dehydratase: PP1Y_AT14202.
* (2E)-Octadecenoyl-[acp] <=> Octadecanoyl-[acyl-carrier protein]. (2E)-Octadecenoyl-[acp] + NADH + H+ <=> Octadecanoyl-[acyl-carrier protein] + NAD+ (R07765, EC 1.3.1.9). Catalysed by enoyl-[acyl-carrier protein] reductase I: PP1Y_AT590; enoyl-[acyl-carrier protein] reductase II: PP1Y_AT33589.
* Retinol <=> Retinal. Retinol + NAD+ <=> Retinal + NADH + H+ (R02124, EC 1.1.1.1). Catalysed by S-(hydroxymethyl)glutathione dehydrogenase / alcohol dehydrogenase: PP1Y_AT9397, PP1Y_Mpl3283; alcohol dehydrogenase, propanol-preferring: PP1Y_AT22926, PP1Y_AT34984.
* Links beta-Carotene and Zeaxanthin. beta-Carotene + 4 Reduced ferredoxin + 2 H+ + 2 Oxygen <=> Zeaxanthin + 4 Oxidized ferredoxin + 2 H2O (R09747, EC 1.14.15.24). Catalysed by beta-carotene 3-hydroxylase: PP1Y_AT11105.
* CoA <=> Acyl-carrier protein. CoA + Apo-[acyl-carrier protein] <=> Adenosine 3',5'-bisphosphate + Acyl-carrier protein (R01625, EC 2.7.8.7). Catalysed by holo-[acyl-carrier protein] synthase: PP1Y_AT4730.
* Pantetheine 4'-phosphate <=> Dephospho-CoA. Dephospho-CoA + H2O <=> Pantetheine 4'-phosphate + AMP (R03036, EC 3.6.1.9). Catalysed by nucleoside triphosphate diphosphatase: PP1Y_AT26046.
* Acetyl-CoA <=> Malonyl-CoA. Malonyl-CoA <=> Acetyl-CoA + CO2 (R00233, EC 4.1.1.9). Catalysed by malonyl-CoA decarboxylase: PP1Y_AT1314.
* Acetoacetyl-CoA <=> Acetoacetate. Succinyl-CoA + Acetoacetate <=> Succinate + Acetoacetyl-CoA (R00410, EC 2.8.3.5). Catalysed by 3-oxoacid CoA-transferase subunit A: PP1Y_AT4206; 3-oxoacid CoA-transferase subunit B: PP1Y_AT4209.
* Acetoacetyl-CoA <=> (S)-3-Hydroxybutanoyl-CoA. (S)-3-Hydroxybutanoyl-CoA + NADP+ <=> Acetoacetyl-CoA + NADPH + H+ (R01976, EC 1.1.1.157). Catalysed by 3-hydroxybutyryl-CoA dehydrogenase: PP1Y_AT1056.
* (R)-3-Hydroxybutanoyl-CoA <=> Poly-beta-hydroxybutyrate. n (R)-3-Hydroxybutanoyl-CoA <=> Poly-beta-hydroxybutyrate + n CoA (R04254, EC 2.3.1.304). Catalysed by poly[(R)-3-hydroxyalkanoate] polymerase subunit PhaC: PP1Y_AT16852, PP1Y_AT8819.
* Poly-beta-hydroxybutyrate <=> (R)-3-((R)-3-Hydroxybutanoyloxy)butanoate. Poly-beta-hydroxybutyrate + H2O <=> Poly[(R)-3-hydroxybutanoate]x + (R)-3-((R)-3-Hydroxybutanoyloxy)butanoate (R05118, EC 3.1.1.75). Catalysed by poly(3-hydroxybutyrate) depolymerase: PP1Y_AT21191, PP1Y_AT8978.
* Episterol <=> 5,7,24(28)-Ergostatrienol. Episterol + 2 Ferrocytochrome b5 + Oxygen + 2 H+ <=> 5,7,24(28)-Ergostatrienol + 2 Ferricytochrome b5 + 2 H2O (R07505). Catalysed by Delta7-sterol 5-desaturase: PP1Y_AT36759.
* Methylmalonate <=> (R)-Methylmalonyl-CoA. Methylmalonate + CoA + ATP <=> (R)-Methylmalonyl-CoA + AMP + Diphosphate (R03383, EC 6.2.1.-). Catalysed by malonyl-CoA/methylmalonyl-CoA synthetase: PP1Y_AT11028.
* Propanoyl-CoA <=> 2-Methylacetoacetyl-CoA. Propanoyl-CoA + Acetyl-CoA <=> CoA + 2-Methylacetoacetyl-CoA (R00927, EC 2.3.1.16). Catalysed by acetyl-CoA acyltransferase: PP1Y_AT12778, PP1Y_Mpl2944, PP1Y_Mpl2994, PP1Y_AT34684.
* Propanoyl-CoA <=> Enzyme N6-(S-propyldihydrolipoyl)lysine. Propanoyl-CoA + Enzyme N6-(dihydrolipoyl)lysine <=> CoA + Enzyme N6-(S-propyldihydrolipoyl)lysine (R10998, EC 2.3.1.168). Catalysed by 2-oxoisovalerate dehydrogenase E2 component (dihydrolipoyl transacylase): PP1Y_AT28822.
* 2,5-Dichloro-4-oxohex-2-enedioate <=> 2,5-Dichloro-carboxymethylenebut-2-en-4-olide. 2,5-Dichloro-carboxymethylenebut-2-en-4-olide + H2O <=> 2,5-Dichloro-4-oxohex-2-enedioate (R06835, EC 3.1.1.45). Catalysed by carboxymethylenebutenolidase: PP1Y_AT67.
* L-Glutamate <=> L-Glutamine. L-Glutamine + H2O <=> L-Glutamate + Ammonia (R00256, EC 3.5.1.2, 6.3.5.5). Catalysed by glutaminase: PP1Y_AT30803; carbamoyl-phosphate synthase large subunit: PP1Y_AT24915; carbamoyl-phosphate synthase small subunit: PP1Y_AT24898; phosphoribosylformylglycinamidine synthase subunit PurQ / glutaminase: PP1Y_AT20553.
* L-Glutamate <=> D-Glutamate (R00260, EC 5.1.1.3). Catalysed by glutamate racemase: PP1Y_AT29905.
* 2-Oxoglutarate <=> L-Glutamate. 2 L-Glutamate + NADP+ <=> L-Glutamine + 2-Oxoglutarate + NADPH + H+ (R00114, EC 1.4.1.13). Catalysed by glutamate synthase (NADPH) large chain: PP1Y_AT884; glutamate synthase (NADPH) small chain: PP1Y_AT877.
* L-Glutamate <=> (S)-1-Pyrroline-5-carboxylate. (S)-1-Pyrroline-5-carboxylate + NAD+ + 2 H2O <=> L-Glutamate + NADH + H+ (R00707, EC 1.2.1.88). Catalysed by RHH-type transcriptional regulator, proline utilization regulon repressor / proline dehydrogenase / delta 1-pyrroline-5-carboxylate dehydrogenase: PP1Y_AT9524.
* 2-Oxoglutarate <=> L-Glutamate. L-Glutamate + NAD+ + H2O <=> 2-Oxoglutarate + Ammonia + NADH + H+ (R00243, EC 1.4.1.2). Catalysed by glutamate dehydrogenase: PP1Y_AT6758.
* Glyoxylate <=> Glycolate. Glycolate + NADP+ <=> Glyoxylate + NADPH + H+ (R00465, EC 1.1.1.79). Catalysed by glyoxylate/hydroxypyruvate reductase: PP1Y_Mpl4039.
* (4R)-4-Hydroxy-2-oxoglutarate <=> L-erythro-4-Hydroxyglutamate. L-erythro-4-Hydroxyglutamate + 2-Oxoglutarate <=> (4R)-4-Hydroxy-2-oxoglutarate + L-Glutamate (R05052, EC 2.6.1.1). Catalysed by aspartate aminotransferase: PP1Y_AT35386.
* L-erythro-4-Hydroxyglutamate <=> L-1-Pyrroline-3-hydroxy-5-carboxylate. L-1-Pyrroline-3-hydroxy-5-carboxylate + NAD+ + 2 H2O <=> L-erythro-4-Hydroxyglutamate + NADH + H+ (R04444, EC 1.2.1.88). Catalysed by RHH-type transcriptional regulator, proline utilization regulon repressor / proline dehydrogenase / delta 1-pyrroline-5-carboxylate dehydrogenase: PP1Y_AT9524.
* L-erythro-4-Hydroxyglutamate <=> L-1-Pyrroline-3-hydroxy-5-carboxylate. L-1-Pyrroline-3-hydroxy-5-carboxylate + NADP+ + 2 H2O <=> L-erythro-4-Hydroxyglutamate + NADPH + H+ (R04445, EC 1.2.1.88). Catalysed by RHH-type transcriptional regulator, proline utilization regulon repressor / proline dehydrogenase / delta 1-pyrroline-5-carboxylate dehydrogenase: PP1Y_AT9524.
* L-erythro-4-Hydroxyglutamate <=> L-4-Hydroxyglutamate semialdehyde. L-erythro-4-Hydroxyglutamate + NADH + H+ <=> L-4-Hydroxyglutamate semialdehyde + NAD+ + H2O (R05051, EC 1.2.1.88). Catalysed by RHH-type transcriptional regulator, proline utilization regulon repressor / proline dehydrogenase / delta 1-pyrroline-5-carboxylate dehydrogenase: PP1Y_AT9524.
* Hydroxypyruvate <=> 2-Hydroxy-3-oxopropanoate (R01394, EC 5.3.1.22). Catalysed by hydroxypyruvate isomerase: PP1Y_Mpl7589.
* Glycine <=> L-Threonine. L-Threonine <=> Glycine + Acetaldehyde (R00751, EC 4.1.2.48). Catalysed by threonine aldolase: PP1Y_AT1221.
* alpha-Aminopropiononitrile <=> Alanine. alpha-Aminopropiononitrile + 2 H2O <=> Alanine + Ammonia (R03542, EC 3.5.5.1). Catalysed by nitrilase: PP1Y_Mpl8238, PP1Y_Mpl8474.
* gamma-Amino-gamma-cyanobutanoate <=> Glutamate. gamma-Amino-gamma-cyanobutanoate + 2 H2O <=> Glutamate + Ammonia (R01887, EC 3.5.5.1). Catalysed by nitrilase: PP1Y_Mpl8238, PP1Y_Mpl8474.
* Pyruvate <=> (S)-Lactate. (S)-Lactate + 2 Ferricytochrome c <=> Pyruvate + 2 Ferrocytochrome c + 2 H+ (R00196, EC 1.1.2.3). Catalysed by L-lactate dehydrogenase (cytochrome): PP1Y_Mpl10102.
* Acetate <=> Acetyl-CoA. ATP + Acetate + CoA <=> ADP + Acetyl-CoA + Orthophosphate (R00229, EC 6.2.1.13). Catalysed by acetate---CoA ligase (ADP-forming): PP1Y_AT13194, PP1Y_Mpl6750, PP1Y_Mpl8310.
* Acetate <=> Acetyl adenylate. ATP + Acetate <=> Diphosphate + Acetyl adenylate (R00316, EC 6.2.1.1). Catalysed by acetyl-CoA synthetase: PP1Y_AT25829.
* Acetyl adenylate <=> Acetyl-CoA. Acetyl adenylate + CoA <=> AMP + Acetyl-CoA (R00236, EC 6.2.1.1). Catalysed by acetyl-CoA synthetase: PP1Y_AT25829.
* Acetaldehyde <=> Acetate. Acetaldehyde + NAD+ + H2O <=> Acetate + NADH + H+ (R00710, EC 1.2.1.3). Catalysed by aldehyde dehydrogenase (NAD+): PP1Y_AT11682, PP1Y_Mpl4225, PP1Y_Mpl6357.
* Acetaldehyde <=> Acetate. Acetaldehyde + NADP+ + H2O <=> Acetate + NADPH + H+ (R00711, EC 1.2.1.-). Catalysed by aldehyde dehydrogenase: PP1Y_AT15728, PP1Y_AT31557, PP1Y_AT5672.
* alpha-D-Ribose 1,2-cyclic phosphate 5-phosphate <=> D-Ribose 1,5-bisphosphate. alpha-D-Ribose 1,2-cyclic phosphate 5-phosphate + H2O <=> D-Ribose 1,5-bisphosphate (R10205, EC 3.1.4.55). Catalysed by phosphoribosyl 1,2-cyclic phosphate phosphodiesterase: PP1Y_AT26033.
* Pyruvate <=> (R)-Lactate. (R)-Lactate + 2 Ferricytochrome c <=> Pyruvate + 2 Ferrocytochrome c + 2 H+ (R00197, EC 1.1.2.4). Catalysed by D-lactate dehydrogenase (cytochrome): PP1Y_Mpl9284.
* Pyruvate <=> (R)-Lactate. (R)-Lactate + NAD+ <=> Pyruvate + NADH + H+ (R00704, EC 1.1.1.28). Catalysed by D-lactate dehydrogenase (quinone): PP1Y_AT32830, PP1Y_Mpl8985; D-lactate dehydrogenase: PP1Y_AT24162.
* Pyruvate <=> L-Cysteine. L-Cysteine + H2O <=> Hydrogen sulfide + Pyruvate + Ammonia (R00782, EC 4.4.1.13). Catalysed by cysteine-S-conjugate beta-lyase: PP1Y_AT9649.
* L-Cystine <=> Thiocysteine. L-Cystine + H2O <=> Pyruvate + Ammonia + Thiocysteine (R02408, EC 4.4.1.13). Catalysed by cysteine-S-conjugate beta-lyase: PP1Y_AT9649.
* L-Cysteate <=> 3-Sulfopyruvate. L-Cysteate + 2-Oxoglutarate <=> 3-Sulfopyruvate + L-Glutamate (R02433, EC 2.6.1.1). Catalysed by aspartate aminotransferase: PP1Y_AT35386.
* D-Alanine <=> D-Alanyl-D-alanine. ATP + 2 D-Alanine <=> ADP + Orthophosphate + D-Alanyl-D-alanine (R01150, EC 6.3.2.4). Catalysed by D-alanine-D-alanine ligase: PP1Y_AT7490.
* Pyruvate <=> Mercaptopyruvate. Mercaptopyruvate + Thioredoxin <=> Hydrogen sulfide + Pyruvate + Thioredoxin disulfide (R03105, EC 2.8.1.2). Catalysed by thiosulfate/3-mercaptopyruvate sulfurtransferase: PP1Y_AT4228.
* Pyruvate <=> Acetate. Pyruvate + Ubiquinone + H2O <=> Acetate + Ubiquinol + CO2 (R03145, EC 1.2.5.1). Catalysed by pyruvate dehydrogenase (quinone): PP1Y_AT13337.
* 3-Sulfinylpyruvate <=> 3-Sulfino-L-alanine. 3-Sulfino-L-alanine + 2-Oxoglutarate <=> 3-Sulfinylpyruvate + L-Glutamate (R02619, EC 2.6.1.1). Catalysed by aspartate aminotransferase: PP1Y_AT35386.
* L-Cysteine + [Enzyme]-cysteine <=> [Enzyme]-S-sulfanylcysteine. [Enzyme]-cysteine + L-Cysteine <=> [Enzyme]-S-sulfanylcysteine + L-Alanine (R07460, EC 2.8.1.7). Catalysed by cysteine desulfurase: PP1Y_AT28165, PP1Y_AT28175.
* Pyruvate <=> (R)-Lactate. (R)-Lactate + Quinone <=> Pyruvate + Hydroquinone (R11591, EC 1.1.5.12). Catalysed by D-lactate dehydrogenase (quinone): PP1Y_AT32830, PP1Y_Mpl8985.
* Mercaptopyruvate <=> L-Cysteine. L-Cysteine + 2-Oxoglutarate <=> Mercaptopyruvate + Glutamate (R00896, EC 2.6.1.1). Catalysed by aspartate aminotransferase: PP1Y_AT35386.
* Phosphoenolpyruvate <=> Pyruvate. Nucleoside triphosphate + Pyruvate <=> NDP + Phosphoenolpyruvate (R02320, EC 2.7.1.40). Catalysed by pyruvate kinase: PP1Y_AT35211.
* Oxaloacetate <=> L-Aspartate. L-Aspartate + H2O + Oxygen <=> Oxaloacetate + Ammonia + Hydrogen peroxide (R00357, EC 1.4.3.16). Catalysed by L-aspartate oxidase: PP1Y_AT2289.
* Glyoxylate <=> Glycolate. Glycolate + NAD+ <=> Glyoxylate + NADH + H+ (R00717, EC 1.1.1.26). Catalysed by glyoxylate reductase: PP1Y_AT27451.
* 2-Oxoglutarate <=> Succinyl-CoA. 2-Oxoglutarate + CoA + NAD+ <=> Succinyl-CoA + CO2 + NADH + H+ (R08549, EC 1.2.1.105). Catalysed by 2-oxoglutarate dehydrogenase E1 component: PP1Y_AT17276; dihydrolipoyl dehydrogenase: PP1Y_AT17260, PP1Y_AT25757; 2-oxoglutarate dehydrogenase E2 component (dihydrolipoamide succinyltransferase): PP1Y_AT17267.
* D-Glutamate <=> D-Glutamine. D-Glutamine + H2O <=> D-Glutamate + Ammonia (R01579, EC 3.5.1.2). Catalysed by glutaminase: PP1Y_AT30803; phosphoribosylformylglycinamidine synthase subunit PurQ / glutaminase: PP1Y_AT20553.
* Lanosterol <=> 4,4-Dimethyl-5alpha-cholesta-8,14,24-trien-3beta-ol. Lanosterol + 6 Reduced ferredoxin + 6 H+ + 3 Oxygen <=> 4,4-Dimethyl-5alpha-cholesta-8,14,24-trien-3beta-ol + Formate + 6 Oxidized ferredoxin + 4 H2O (R12323, EC 1.14.15.36). Catalysed by sterol 14alpha-demethylase: PP1Y_Mpl3478.
* 5'-Methylthioadenosine <=> 5'-S-Methyl-5'-thioinosine. 5'-Methylthioadenosine + H2O <=> 5'-S-Methyl-5'-thioinosine + Ammonia (R09660, EC 3.5.4.31). Catalysed by 5-methylthioadenosine/S-adenosylhomocysteine deaminase: PP1Y_AT10552.
* Succinate semialdehyde <=> 2,4-Dihydroxyhept-2-enedioate. Succinate semialdehyde + Pyruvate <=> 2,4-Dihydroxyhept-2-enedioate (R01647, EC 4.1.2.52). Catalysed by 4-hydroxy-2-oxoheptanedioate aldolase: PP1Y_AT15419.
* 2-Hydroxy-2,4-pentadienoate <=> 2-Hydroxy-6-oxoocta-2,4,7-trienoate. 2-Hydroxy-6-oxoocta-2,4,7-trienoate + H2O <=> 2-Hydroxy-2,4-pentadienoate + Acrylic acid (R05362, EC 3.7.1.9). Catalysed by 2-hydroxymuconate-semialdehyde hydrolase: PP1Y_AT15435, PP1Y_AT15665, PP1Y_AT31623, PP1Y_AT31854.
* 2-Hydroxy-6-oxoocta-2,4,7-trienoate <=> 3-Vinylcatechol. 3-Vinylcatechol + Oxygen <=> 2-Hydroxy-6-oxoocta-2,4,7-trienoate (R05404, EC 1.13.11.2). Catalysed by catechol 2,3-dioxygenase: PP1Y_AT15671, PP1Y_AT31616.
* 2-Hydroxy-6-oxo-octa-2,4-dienoate <=> 3-Ethylcatechol. 3-Ethylcatechol + Oxygen <=> 2-Hydroxy-6-oxo-octa-2,4-dienoate + H+ (R05416, EC 1.13.11.-). Catalysed by 2,3-dihydroxyethylbenzene 1,2-dioxygenase: PP1Y_AT15599, PP1Y_AT31688.
* cis-1,2-Dihydro-3-ethylcatechol <=> Ethylbenzene. Ethylbenzene + Oxygen + NADH + H+ <=> cis-1,2-Dihydro-3-ethylcatechol + NAD+ (R05440, EC 1.14.12.-). Catalysed by ethylbenzene dioxygenase subunit alpha: PP1Y_AT15780, PP1Y_AT31315; ethylbenzene dioxygenase subunit beta: PP1Y_AT15775, PP1Y_AT15790, PP1Y_AT31311, PP1Y_AT31328; ethylbenzene dioxygenase ferredoxin component: PP1Y_AT15594, PP1Y_AT31695.
* 2-Methylpropanoyl-CoA <=> 2-Methylprop-2-enoyl-CoA. 2-Methylpropanoyl-CoA + Acceptor <=> 2-Methylprop-2-enoyl-CoA + Reduced acceptor (R02661, EC 1.3.8.7). Catalysed by acyl-CoA dehydrogenase: PP1Y_AT12686, PP1Y_AT12791, PP1Y_AT12890, PP1Y_AT13773, PP1Y_AT31431, PP1Y_AT31933.
* 2-Methylprop-2-enoyl-CoA <=> (S)-3-Hydroxyisobutyryl-CoA. 2-Methylprop-2-enoyl-CoA + H2O <=> (S)-3-Hydroxyisobutyryl-CoA (R04224, EC 4.2.1.17). Catalysed by enoyl-CoA hydratase: PP1Y_AT20327.
* (S)-3-Hydroxyisobutyrate <=> (S)-Methylmalonate semialdehyde. (S)-3-Hydroxyisobutyrate + NAD+ <=> (S)-Methylmalonate semialdehyde + NADH + H+ (R05066, EC 1.1.1.31). Catalysed by 3-hydroxyisobutyrate dehydrogenase: PP1Y_AT20334, PP1Y_AT5474.
* (S)-Methylmalonate semialdehyde <=> Methylmalonate. (S)-Methylmalonate semialdehyde + NAD+ + H2O <=> Methylmalonate + NADH + H+ (R03869, EC 1.2.1.3). Catalysed by aldehyde dehydrogenase (NAD+): PP1Y_AT11682, PP1Y_Mpl4225, PP1Y_Mpl6357.
* 2-Methylpropanoyl-CoA <=> [Dihydrolipoyllysine-residue (2-methylpropanoyl)transferase] S-(2-methylpropanoyl)dihydrolipoyllysine. 2-Methylpropanoyl-CoA + Enzyme N6-(dihydrolipoyl)lysine <=> CoA + [Dihydrolipoyllysine-residue (2-methylpropanoyl)transferase] S-(2-methylpropanoyl)dihydrolipoyllysine (R02662, EC 2.3.1.168). Catalysed by 2-oxoisovalerate dehydrogenase E2 component (dihydrolipoyl transacylase): PP1Y_AT28822.
* D-Phenylalanine <=> Phenylpyruvate. D-Phenylalanine + H2O + Quinone <=> Phenylpyruvate + Ammonia + Hydroquinone (R01374, EC 1.4.5.1). Catalysed by D-amino-acid dehydrogenase: PP1Y_Mpl1818.
* Phenylpyruvate <=> 2-Hydroxyphenylacetate. Phenylpyruvate + Oxygen <=> 2-Hydroxyphenylacetate + CO2 (R01372, EC 1.13.11.27). Catalysed by 4-hydroxyphenylpyruvate dioxygenase: PP1Y_AT6807.
* 2-Phenylacetamide <=> Phenylacetic acid. 2-Phenylacetamide + H2O <=> Phenylacetic acid + Ammonia (R02540, EC 3.5.1.4). Catalysed by amidase: PP1Y_Mpl11319, PP1Y_Mpl2820.
* 2,5-Dihydroxybenzoate <=> Maleylpyruvate. 2,5-Dihydroxybenzoate + Oxygen <=> Maleylpyruvate (R02656, EC 1.13.11.4). Catalysed by gentisate 1,2-dioxygenase: PP1Y_AT1622.
* 3-Fumarylpyruvate <=> Fumarate + Pyruvate. 3-Fumarylpyruvate + H2O <=> Fumarate + Pyruvate (R01085, EC 3.7.1.20). Catalysed by fumarylpyruvate hydrolase: PP1Y_AT1633.
* L-Phenylalanine <=> 2-Phenylacetamide. L-Phenylalanine + Oxygen <=> 2-Phenylacetamide + CO2 (R00698, EC 1.11.1.21). Catalysed by catalase-peroxidase: PP1Y_Mpl10536.
* L-Phenylalanine <=> L-Tyrosine. Tetrahydrobiopterin + L-Phenylalanine + Oxygen <=> Dihydrobiopterin + L-Tyrosine + H2O (R01795, EC 1.14.16.1). Catalysed by phenylalanine-4-hydroxylase: PP1Y_AT6800.
* Mandelonitrile <=> Prunasin. Prunasin + H2O <=> Mandelonitrile + D-Glucose (R02558, EC 3.2.1.21). Catalysed by beta-glucosidase: PP1Y_AT36285, PP1Y_Mpl1487, PP1Y_Mpl7609, PP1Y_Mpl8095, PP1Y_Mpl8391, PP1Y_Mpl884; beta-glucosidase: PP1Y_Mpl10315, PP1Y_Mpl1421, PP1Y_Mpl4647.
* Prunasin <=> Amygdalin. Prunasin + D-Glucose <=> Amygdalin + H2O (R02985, EC 3.2.1.21). Catalysed by beta-glucosidase: PP1Y_AT36285, PP1Y_Mpl1487, PP1Y_Mpl7609, PP1Y_Mpl8095, PP1Y_Mpl8391, PP1Y_Mpl884; beta-glucosidase: PP1Y_Mpl10315, PP1Y_Mpl1421, PP1Y_Mpl4647.
* Quercetin <=> Isoquercitrin. Isoquercitrin + H2O <=> Quercetin + beta-D-Glucose (R13065, EC 3.2.1.21). Catalysed by beta-glucosidase: PP1Y_AT36285, PP1Y_Mpl1487, PP1Y_Mpl7609, PP1Y_Mpl8095, PP1Y_Mpl8391, PP1Y_Mpl884; beta-glucosidase: PP1Y_Mpl10315, PP1Y_Mpl1421, PP1Y_Mpl4647.
* Feruloyl-CoA <=> 4-Hydroxy-3-methoxyphenyl-beta-hydroxypropanoyl-CoA. Feruloyl-CoA + H2O <=> 4-Hydroxy-3-methoxyphenyl-beta-hydroxypropanoyl-CoA (R05772, EC 4.1.2.61). Catalysed by feruloyl-CoA hydratase/lyase: PP1Y_AT13185, PP1Y_Mpl6773.
* 4-Hydroxy-3-methoxyphenyl-beta-hydroxypropanoyl-CoA <=> 4-Hydroxy-3-methoxy-benzaldehyde. 4-Hydroxy-3-methoxyphenyl-beta-hydroxypropanoyl-CoA <=> 4-Hydroxy-3-methoxy-benzaldehyde + Acetyl-CoA (R05773, EC 4.1.2.61). Catalysed by feruloyl-CoA hydratase/lyase: PP1Y_AT13185, PP1Y_Mpl6773.
* 4-Hydroxy-3-methoxy-benzaldehyde <=> Vanillate. 4-Hydroxy-3-methoxy-benzaldehyde + NAD+ + H2O <=> Vanillate + NADH + H+ (R05699, EC 1.2.1.67). Catalysed by vanillin dehydrogenase: PP1Y_AT15482, PP1Y_AT31801.
* 4-Coumaryl alcohol <=> p-Hydroxyphenyl lignin (R04007, EC 1.11.1.21). Catalysed by catalase-peroxidase: PP1Y_Mpl10536.
* Coniferyl alcohol <=> Guaiacyl lignin (R02596, EC 1.11.1.21). Catalysed by catalase-peroxidase: PP1Y_Mpl10536.
* Sinapyl alcohol <=> Syringyl lignin (R03919, EC 1.11.1.21). Catalysed by catalase-peroxidase: PP1Y_Mpl10536.
* Itaconate <=> Itaconyl-CoA. ATP + Itaconate + CoA <=> ADP + Orthophosphate + Itaconyl-CoA (R02404, EC 6.2.1.5). Catalysed by succinyl-CoA synthetase alpha subunit: PP1Y_AT17301; succinyl-CoA synthetase beta subunit: PP1Y_AT433.
* Itaconate <=> Itaconyl-CoA. Succinyl-CoA + Itaconate <=> Succinate + Itaconyl-CoA (R02407, EC 2.8.3.-). Catalysed by itaconate CoA-transferase: PP1Y_AT33599.
* GTP <=> GMP. GTP + H2O <=> GMP + Diphosphate (R00426, EC 3.6.1.9). Catalysed by nucleoside triphosphate diphosphatase: PP1Y_AT26046.
* GTP <=> Guanosine 3'-diphosphate 5'-triphosphate. ATP + GTP <=> AMP + Guanosine 3'-diphosphate 5'-triphosphate (R00429, EC 2.7.6.5). Catalysed by GTP diphosphokinase / guanosine-3',5'-bis(diphosphate) 3'-diphosphatase: PP1Y_AT8688.
* Guanosine 3'-diphosphate 5'-triphosphate <=> Guanosine 3',5'-bis(diphosphate). Guanosine 3'-diphosphate 5'-triphosphate + H2O <=> Guanosine 3',5'-bis(diphosphate) + Orthophosphate (R03409, EC 3.6.1.11, 3.6.1.40). Catalysed by exopolyphosphatase / guanosine-5'-triphosphate,3'-diphosphate pyrophosphatase: PP1Y_AT3799, PP1Y_AT7189.
* Guanosine 3',5'-bis(diphosphate) <=> GDP. Guanosine 3',5'-bis(diphosphate) + H2O <=> GDP + Diphosphate (R00336, EC 3.1.7.2). Catalysed by GTP diphosphokinase / guanosine-3',5'-bis(diphosphate) 3'-diphosphatase: PP1Y_AT8688.
* GDP <=> GTP. GTP + Pyruvate <=> GDP + Phosphoenolpyruvate (R00430, EC 2.7.1.40). Catalysed by pyruvate kinase: PP1Y_AT35211.
* GTP <=> 3',5'-Cyclic GMP. GTP <=> 3',5'-Cyclic GMP + Diphosphate (R00434, EC 4.6.1.1). Catalysed by adenylate cyclase: PP1Y_AT6544.
* Xanthosine 5'-phosphate <=> Xanthosine. Xanthosine 5'-phosphate + H2O <=> Xanthosine + Orthophosphate (R02719, EC 3.1.3.5). Catalysed by 5'-nucleotidase: PP1Y_AT34930; 5'/3'-nucleotidase: PP1Y_AT18449, PP1Y_Mpl3617.
* dGTP <=> dGMP. dGTP + H2O <=> dGMP + Diphosphate (R01855, EC 3.6.1.-). Catalysed by XTP/dITP diphosphohydrolase: PP1Y_AT25532.
* dGTP <=> Deoxyguanosine. dGTP + H2O <=> Deoxyguanosine + Triphosphate (R01856, EC 3.1.5.1). Catalysed by dGTPase: PP1Y_AT27989.
* Deoxyguanosine <=> dGMP. dGMP + H2O <=> Deoxyguanosine + Orthophosphate (R01968, EC 3.1.3.5). Catalysed by 5'-nucleotidase: PP1Y_AT34930; 5'/3'-nucleotidase: PP1Y_AT18449, PP1Y_Mpl3617.
* Dihydrofolate <=> Folate. Dihydrofolate + NAD+ <=> Folate + NADH + H+ (R02235, EC 1.5.1.3). Catalysed by dihydrofolate reductase: PP1Y_AT690.
* Folate <=> Tetrahydrofolate. Tetrahydrofolate + 2 NAD+ <=> Folate + 2 NADH + 2 H+ (R00937, EC 1.5.1.3). Catalysed by dihydrofolate reductase: PP1Y_AT690.
* Tetrahydrofolate <=> 10-Formyltetrahydrofolate. 10-Formyltetrahydrofolate + H2O <=> Formate + Tetrahydrofolate (R00944, EC 3.5.1.10). Catalysed by formyltetrahydrofolate deformylase: PP1Y_AT33582, PP1Y_Mpl6662.
* Folinic acid <=> 5,10-Methenyltetrahydrofolate. ATP + Folinic acid + H+ <=> ADP + Orthophosphate + 5,10-Methenyltetrahydrofolate (R02301, EC 6.3.3.2). Catalysed by 5-formyltetrahydrofolate cyclo-ligase: PP1Y_AT28800.
* Tetrahydrofolate <=> 10-Formyltetrahydrofolate. L-Methionyl-tRNA + 10-Formyltetrahydrofolate <=> Tetrahydrofolate + N-Formylmethionyl-tRNA (R03940, EC 2.1.2.9). Catalysed by methionyl-tRNA formyltransferase: PP1Y_AT28319.
* Tetrahydrofolate <=> 5,10-Methenyltetrahydrofolate. 5'-Phosphoribosylglycinamide + 5,10-Methenyltetrahydrofolate + H2O <=> 5'-Phosphoribosyl-N-formylglycinamide + Tetrahydrofolate (R04326, EC 2.1.2.2). Catalysed by phosphoribosylglycinamide formyltransferase 1: PP1Y_AT20489.
* Folate <=> Tetrahydrofolate. Tetrahydrofolate + 2 NADP+ <=> Folate + 2 NADPH + 2 H+ (R00940, EC 1.5.1.3). Catalysed by dihydrofolate reductase: PP1Y_AT690.
* Dihydrofolate <=> Folate. Dihydrofolate + NADP+ <=> Folate + NADPH + H+ (R02236, EC 1.5.1.3). Catalysed by dihydrofolate reductase: PP1Y_AT690.
